Ether lipid metabolism in Comamonas kerstersii
Subsystem of 225992.5 (emmamglass/ProbioticsAndWomensHealth), a genome-scale metabolic model of Comamonas kerstersii. It holds 3 reactions and 3 genes.
The model file names no subsystems; reactions are grouped by the subsystem or pathway that their identifiers have in BiGG, VMH, KEGG or MetaCyc, so a group may be only a fragment of its pathway.
Gene identifiers with a prefix, such as dex:HWD60_04795, appear to be sequence matches in KEGG and can belong to other species.

- Plasmenylethanolamine + H2O <=> Aminoethanol + 2-Acyl-1-(1-alkenyl)-sn-glycero-3-phosphate + H+ in the cytosol. R07385 (EC 3.1.4.4), encoded by dex:HWD60_04795 or pspu:NA29_15260.
- 1-Radyl-2-acyl-sn-glycero-3-phosphocholine + H2O <=> 1-Alkyl-sn-glycero-3-phosphocholine + Carboxylic acid + H+ in the cytosol. Plasmanylcholine 2-acylhydrolase (EC 3.1.1.4), encoded by cke:B5M06_04505.
- H2O + Plasmenylethanolamine <=> 1-Alkenylglycerophosphoethanolamine + Carboxylic acid + H+ in the cytosol. Plasmenylethanolamine 2-acylhydrolase (EC 3.1.1.4), encoded by cke:B5M06_04505.